Arginine Metabolism in an organism or community that the file does not name
Subsystem of iTri101 (Robaina/cgem_galapagos), a genome-scale metabolic model of an organism or community that the file does not name. It holds 9 reactions and 13 genes.

- ATP + N-Acetyl-L-glutamate -> ADP + n-acetylglutamyl-phosphate in the cytosol. ATP:N-acetyl-L-glutamate 5-phosphotransferase (EC 2.7.2.8), encoded by Tery_1153.
- 2 ATP + H2O + Bicarbonate + L-Glutamine -> 2 ADP + 2 H+ + Inorganic Phosphate + L-Glutamate + Carbamoylphosphate in the cytosol. Carbon-dioxide:L-glutamine amido-ligase (ADP-forming, (EC 6.3.5.5), encoded by (Tery_2877) and (Tery_2310).
- Ornithine + Carbamoylphosphate <-> H+ + Inorganic Phosphate + Citrulline in the cytosol. Carbamoyl-phosphate:L-ornithine carbamoyltransferase (EC 2.1.3.3), encoded by Tery_1323.
- ATP + L-Aspartate + Citrulline -> AMP + H+ + Inorganic Diphosphate + L-Argininosuccinate in the cytosol. L-Citrulline:L-aspartate ligase (AMP-forming) (EC 6.3.4.5), encoded by Tery_0882.
- L-Argininosuccinate <-> Fumarate + L-Arginine in the cytosol. N-(L-Argininosuccinate) arginie-lyase (EC 4.3.2.1), encoded by Tery_0740.
- H2O + L-Arginine -> Ammonium + Citrulline in the cytosol. Arginine Deaminase (EC 3.5.3.15), encoded by Tery_4936.
- H+ + L-Arginine -> CO2 + Agmatine in the cytosol. L-Arginine carboxy-lyase (EC 4.1.1.19), encoded by Tery_1142 or Tery_1276.
- L-Glutamate + 2-Acetamido-5-oxopentanoate <-> N-Acetylornithine + 2-Oxoglutarate in the cytosol. N2-Acetyl-L-ornithine:2-oxoglutarate aminotransferase (EC 2.6.1.11), encoded by Tery_2649.
- S-Adenosylmethioninamine + Putrescine -> H+ + 5-Methylthioadenosine + Spermidine in the cytosol. S-Adenosylmethioninamine:putrescine 3-aminopropyltransferase (EC 2.5.1.16), encoded by Tery_0722 or Tery_0248 or Tery_0886.

Genes: Tery_1153, Tery_2649, Tery_4936, Tery_1142, Tery_1276, Tery_0882, Tery_0740, Tery_2877, Tery_2310, Tery_1323, Tery_0722, Tery_0248, Tery_0886